Fatty acid biosynthesis in an organism or community that the file does not name
Subsystem of S5_Dataset_SDH_Coupling (fcentler/microbialSim), a genome-scale metabolic model of an organism or community that the file does not name. It holds 47 reactions and 10 genes.

1. (3R)-3-Hydroxybutanoyl-[acyl-carrier-protein] hydro-lyase, EC 4.2.1.58
   (3R)-3-Hydroxybutanoyl-[acyl-carrier protein] <-> H2O + But-2-enoyl-[acyl-carrier protein]  (cytoplasm)
   Genes: Sfum_3748 or Sfum_3718 or Sfum_2630

2. (3R)-3-Hydroxybutanoyl-[acyl-carrier protein]:NADP+ oxidoreductase, EC 1.1.1.100, 2.3.1.85, 2.3.1.86
   NADP+ + (3R)-3-Hydroxybutanoyl-[acyl-carrier protein] <-> NADPH + H+ + Acetoacetyl-[acp]  (cytoplasm)
   Genes: Sfum_0112 or Sfum_1374

3. Acyl-[acyl-carrier-protein]:malonyl-[acyl-carrier-protein] C-acyltransferase (decarboxylating), EC 2.3.1.41, 2.3.1.85, 2.3.1.86, 2.3.1.179
   H+ + Malonyl-[acyl-carrier protein] + Acetyl-[acyl-carrier protein] <-> CO2 + Acyl-carrier protein + Acetoacetyl-[acp]  (cytoplasm)
   Genes: Sfum_0113 or Sfum_0933 or Sfum_1375 or Sfum_2631 or Sfum_3714

4. acetyl-CoA:[acyl-carrier-protein] S-acetyltransferase, EC 2.3.1.38, 2.3.1.85, 2.3.1.86, 2.3.1.180
   Acetyl-CoA + Acyl-carrier protein <-> CoA + Acetyl-[acyl-carrier protein]  (cytoplasm)
   Genes: Sfum_0113 or Sfum_0933

5. dodecanoyl-[acyl-carrier-protein]:malonyl-[acyl-carrier-protein] C-acyltransferase (decarboxylating), EC 2.3.1.41, 2.3.1.85, 2.3.1.86, 2.3.1.179
   H+ + Malonyl-[acyl-carrier protein] + Dodecanoyl-[acyl-carrier protein] <-> CO2 + Acyl-carrier protein + 3-Oxotetradecanoyl-[acp]  (cytoplasm)
   Genes: Sfum_1375 or Sfum_2631 or Sfum_3714

6. butyryl-[acyl-carrier protein]:malonyl-[acyl-carrier-protein] C-acyltransferase (decarboxylating), EC 2.3.1.41, 2.3.1.85, 2.3.1.86, 2.3.1.179
   H+ + Malonyl-[acyl-carrier protein] + Butyryl-[acp] <-> CO2 + Acyl-carrier protein + 3-Oxohexanoyl-[acp]  (cytoplasm)
   Genes: Sfum_1375 or Sfum_2631 or Sfum_3714

7. hexanoyl-[acyl-carrier protein]:malonyl-[acyl-carrier-protein] C-acyltransferase (decarboxylating), EC 2.3.1.41, 2.3.1.85, 2.3.1.86, 2.3.1.179
   H+ + Malonyl-[acyl-carrier protein] + Hexanoyl-[acp] <-> CO2 + Acyl-carrier protein + 3-Oxooctanoyl-[acp]  (cytoplasm)
   Genes: Sfum_1375 or Sfum_2631 or Sfum_3714

8. Octanoyl-[acyl-carrier protein]:malonyl-[acyl-carrier-protein] C-acyltransferase (decarboxylating), EC 2.3.1.41, 2.3.1.85, 2.3.1.86, 2.3.1.179
   H+ + Malonyl-[acyl-carrier protein] + Octanoyl-[acp] <-> CO2 + Acyl-carrier protein + 3-Oxodecanoyl-[acp]  (cytoplasm)
   Genes: Sfum_1375 or Sfum_2631 or Sfum_3714

9. Decanoyl-[acyl-carrier protein]:malonyl-[acyl-carrier-protein] C-acyltransferase (decarboxylating), EC 2.3.1.41, 2.3.1.85, 2.3.1.86, 2.3.1.179
   H+ + Malonyl-[acyl-carrier protein] + Decanoyl-[acp] <-> CO2 + Acyl-carrier protein + 3-Oxododecanoyl-[acp]  (cytoplasm)
   Genes: Sfum_1375 or Sfum_2631 or Sfum_3714

10. Tetradecanoyl-[acyl-carrier protein]:malonyl-[acyl-carrier-protein] C-acyltransferase (decarboxylating), EC 2.3.1.41, 2.3.1.85, 2.3.1.86, 2.3.1.179
   H+ + Malonyl-[acyl-carrier protein] + Tetradecanoyl-[acp] <-> CO2 + Acyl-carrier protein + 3-Oxohexadecanoyl-[acp]  (cytoplasm)
   Genes: Sfum_1375 or Sfum_2631 or Sfum_3714

11. 3oxoacyl-acp synthase (c18:0), EC 2.3.1.41, 2.3.1.179, 2.3.1.-
   H+ + Malonyl-[acyl-carrier protein] + Hexadecanoyl-[acp] <-> CO2 + Acyl-carrier protein + 3-Oxostearoyl-[acp]  (cytoplasm)
   Genes: Sfum_1375 or Sfum_2631 or Sfum_3714

12. 3-methylbutanoyl-CoA:[acyl-carrier-protein] transferase, EC 2.3.1.0
   Acyl-carrier protein + 3-Methylbutanoyl-CoA <-> CoA + isovaleryl-ACP  (cytoplasm)

13. 3-methylbutanoyl-ACP:malonyl-[acyl-carrier-protein] C-acyltransferase (decarboxylating), EC 1.3.1.0
   H+ + Malonyl-[acyl-carrier protein] + isovaleryl-ACP <-> CO2 + Acyl-carrier protein + 5-methyl-3-oxo-hexanoyl-ACP  (cytoplasm)

14. 5-methyl-hexanoyl-ACP:malonyl-[acyl-carrier-protein] C-acyltransferase (decarboxylating), EC 1.3.1.0
   H+ + Malonyl-[acyl-carrier protein] + 5-methyl-hexanoyl-ACP <-> CO2 + Acyl-carrier protein + 7-methyl-3-oxo-octanoyl-ACP  (cytoplasm)

15. 7-methyl-octanoyl-ACP:malonyl-[acyl-carrier-protein] C-acyltransferase (decarboxylating), EC 1.3.1.0
   H+ + Malonyl-[acyl-carrier protein] + 7-methyl-octanoyl-ACP <-> CO2 + Acyl-carrier protein + 9-methyl-3-oxo-decanoyl-ACP  (cytoplasm)

16. 9-methyl-decanoyl-ACP:malonyl-[acyl-carrier-protein] C-acyltransferase (decarboxylating), EC 1.3.1.0
   H+ + Malonyl-[acyl-carrier protein] + 9-methyl-decanoyl-ACP <-> CO2 + Acyl-carrier protein + 11-methyl-3-oxo-dodecanoyl-ACP  (cytoplasm)

17. 11-methyl-dodecanoyl-ACP:malonyl-[acyl-carrier-protein] C-acyltransferase (decarboxylating), EC 1.3.1.0
   H+ + Malonyl-[acyl-carrier protein] + 11-methyl-dodecanoyl-ACP <-> CO2 + Acyl-carrier protein + 13-methyl-3-oxo-tetra-decanoyl-ACP  (cytoplasm)

18. 13-methyl-tetra-decanoyl-ACP:[acyl-carrier-protein] transferase, EC 2.3.1.0
   CoA + 13-methyl-tetra-decanoyl-ACP <-> Acyl-carrier protein + Isopentadecanoyl-CoA  (cytoplasm)

19. 13-methyl-3-oxo-tetra-decanoyl-ACP:NADP+ oxidoreductase, EC 4.2.1.0
   NADPH + H+ + 13-methyl-3-oxo-tetra-decanoyl-ACP <-> NADP+ + 13-methyl-3-hydroxy-tetra-decanoyl-ACP  (cytoplasm)

20. 13-methyl-3-hydroxy-tetra-decanoyl-ACP hydro-lyase, EC 1.1.1.0
   13-methyl-3-hydroxy-tetra-decanoyl-ACP <-> H2O + 13-methyl-trans-tetra-dec-2-enoyl-ACP  (cytoplasm)

21. 13-methyl-trans-tetra-dec-2-enoyl-ACP:NADP+ oxidoreductase (A-specific), EC 2.3.1.0
   NADPH + H+ + 13-methyl-trans-tetra-dec-2-enoyl-ACP -> NADP+ + 13-methyl-tetra-decanoyl-ACP  (cytoplasm)

22. 11-methyl-3-oxo-dodecanoyl-ACP:NADP+ oxidoreductase, EC 4.2.1.0
   NADPH + H+ + 11-methyl-3-oxo-dodecanoyl-ACP <-> NADP+ + 11-methyl-3-hydroxy-dodecanoyl-ACP  (cytoplasm)

23. 11-methyl-3-hydroxy-dodecanoyl-ACP hydro-lyase, EC 1.1.1.0
   11-methyl-3-hydroxy-dodecanoyl-ACP <-> H2O + 11-methyl-trans-dodec-2-enoyl-ACP  (cytoplasm)

24. 11-methyl-trans-dodec-2-enoyl-ACP:NADP+ oxidoreductase (A-specific), EC 2.3.1.0
   NADPH + H+ + 11-methyl-trans-dodec-2-enoyl-ACP -> NADP+ + 11-methyl-dodecanoyl-ACP  (cytoplasm)

25. 9-methyl-3-oxo-decanoyl-ACP:NADP+ oxidoreductase, EC 4.2.1.0
   NADPH + H+ + 9-methyl-3-oxo-decanoyl-ACP <-> NADP+ + 9-methyl-3-hydroxy-decanoyl-ACP  (cytoplasm)

26. 9-methyl-3-hydroxy-decanoyl-ACP hydro-lyase, EC 1.1.1.0
   9-methyl-3-hydroxy-decanoyl-ACP <-> H2O + 9-methyl-trans-dec-2-enoyl-ACP  (cytoplasm)

27. 9-methyl-trans-dec-2-enoyl-ACP:NADP+ oxidoreductase (A-specific), EC 2.3.1.0
   NADPH + H+ + 9-methyl-trans-dec-2-enoyl-ACP -> NADP+ + 9-methyl-decanoyl-ACP  (cytoplasm)

28. 7-methyl-3-oxo-octanoyl-ACP:NADP+ oxidoreductase, EC 4.2.1.0
   NADPH + H+ + 7-methyl-3-oxo-octanoyl-ACP <-> NADP+ + 7-methyl-3-hydroxy-octanoyl-ACP  (cytoplasm)

29. 7-methyl-3-hydroxy-octanoyl-ACP hydro-lyase, EC 1.1.1.0
   7-methyl-3-hydroxy-octanoyl-ACP <-> H2O + 7-methyl-trans-oct-2-enoyl-ACP  (cytoplasm)

30. 7-methyl-trans-oct-2-enoyl-ACP:NADP+ oxidoreductase (A-specific), EC 2.3.1.0
   NADPH + H+ + 7-methyl-trans-oct-2-enoyl-ACP -> NADP+ + 7-methyl-octanoyl-ACP  (cytoplasm)

31. 5-methyl-3-oxo-hexanoyl-ACP:NADP+ oxidoreductase, EC 4.2.1.0
   NADPH + H+ + 5-methyl-3-oxo-hexanoyl-ACP <-> NADP+ + 5-methyl-3-hydroxy-hexanoyl-ACP  (cytoplasm)

32. 5-methyl-3-hydroxy-hexanoyl-ACP hydro-lyase, EC 1.1.1.0
   5-methyl-3-hydroxy-hexanoyl-ACP <-> H2O + 5-methyl-trans-hex-2-enoyl-ACP  (cytoplasm)

33. 5-methyl-trans-hex-2-enoyl-ACP:NADP+ oxidoreductase (A-specific), EC 2.3.1.0
   NADPH + H+ + 5-methyl-trans-hex-2-enoyl-ACP -> NADP+ + 5-methyl-hexanoyl-ACP  (cytoplasm)

34. 3oxoacyl-acp reductase (c18:0), EC 1.1.1.100
   NADPH + H+ + 3-Oxostearoyl-[acp] <-> NADP+ + 3-Hydroxyoctadecanoyl-[acp]  (cytoplasm)
   Genes: Sfum_0112 or Sfum_1374

35. 3hydroxyacyl-acp dehydratase (c18:0), EC 4.2.1.-
   3-Hydroxyoctadecanoyl-[acp] <-> H2O + (2E)-Octadecenoyl-[acp]  (cytoplasm)
   Genes: Sfum_3748

36. (3R)-3-Hydroxypalmitoyl-[acyl-carrier-protein]:NADP+ oxidoreductase, EC 1.1.1.100, 2.3.1.85, 2.3.1.86
   NADP+ + (3R)-3-Hydroxypalmitoyl-[acyl-carrier protein] <-> NADPH + H+ + 3-Oxohexadecanoyl-[acp]  (cytoplasm)
   Genes: Sfum_0112 or Sfum_1374

37. (3R)-3-Hydroxydodecanoyl-[acyl-carrier-protein]:NADP+ oxidoreductase, EC 1.1.1.100, 2.3.1.85, 2.3.1.86
   NADP+ + (R)-3-Hydroxydodecanoyl-[acp] <-> NADPH + H+ + 3-Oxododecanoyl-[acp]  (cytoplasm)
   Genes: Sfum_0112 or Sfum_1375

38. (3R)-3-Hydroxydecanoyl-[acyl-carrier-protein]:NADP+ oxidoreductase, EC 1.1.1.100, 2.3.1.85, 2.3.1.86
   NADP+ + (3R)-3-Hydroxydecanoyl-[acyl-carrier protein] <-> NADPH + H+ + 3-Oxodecanoyl-[acp]  (cytoplasm)
   Genes: Sfum_0112 or Sfum_1374

39. (3R)-3-Hydroxyoctanoyl-[acyl-carrier-protein]:NADP+ oxidoreductase, EC 1.1.1.100, 2.3.1.85, 2.3.1.86
   NADP+ + (3R)-3-Hydroxyoctanoyl-[acyl-carrier protein] <-> NADPH + H+ + 3-Oxooctanoyl-[acp]  (cytoplasm)
   Genes: Sfum_0112 or Sfum_1374

40. (3R)-3-Hydroxyhexanoyl-[acyl-carrier-protein]:NADP+ oxidoreductase, EC 1.1.1.100, 2.3.1.85, 2.3.1.86
   NADP+ + (R)-3-Hydroxyhexanoyl-[acp] <-> NADPH + H+ + 3-Oxohexanoyl-[acp]  (cytoplasm)
   Genes: Sfum_0112 or Sfum_1374

41. (3R)-3-Hydroxytetradecanoyl-[acyl-carrier-protein]:NADP+ oxidoreductase, EC 1.1.1.100, 2.3.1.85, 2.3.1.86
   NADP+ + (3R)-3-Hydroxytetradecanoyl-[acyl-carrier protein] <-> NADPH + H+ + 3-Oxotetradecanoyl-[acp]  (cytoplasm)
   Genes: Sfum_0112 or Sfum_1374

42. (3R)-3-Hydroxybutanoyl-[acyl-carrier-protein] hydro-lyase, EC 2.3.1.85, 2.3.1.86, 4.2.1.58, 4.2.1.60
   (3R)-3-Hydroxydecanoyl-[acyl-carrier protein] <-> H2O + trans-Dec-2-enoyl-[acp]  (cytoplasm)
   Genes: Sfum_3748 or Sfum_3718 or Sfum_2630

43. (3R)-3-Hydroxybutanoyl-[acyl-carrier-protein] hydro-lyase;, EC 2.3.1.85, 2.3.1.86, 4.2.1.58, 4.2.1.59
   (3R)-3-Hydroxyoctanoyl-[acyl-carrier protein] <-> H2O + trans-Oct-2-enoyl-[acp]  (cytoplasm)
   Genes: Sfum_3748 or Sfum_3718 or Sfum_2630

44. (3R)-3-Hydroxypalmitoyl-[acyl-carrier-protein] hydro-lyase, EC 2.3.1.85, 2.3.1.86, 4.2.1.61
   (3R)-3-Hydroxypalmitoyl-[acyl-carrier protein] <-> H2O + trans-Hexadec-2-enoyl-[acp]  (cytoplasm)
   Genes: Sfum_3748 or Sfum_3718 or Sfum_2630

45. (3R)-3-Hydroxypalmitoyl-[acyl-carrier-protein] hydro-lyase, EC 2.3.1.85, 2.3.1.86, 4.2.1.61
   (3R)-3-Hydroxytetradecanoyl-[acyl-carrier protein] <-> H2O + trans-Tetradec-2-enoyl-[acp]  (cytoplasm)
   Genes: Sfum_3748 or Sfum_3718 or Sfum_2630

46. (3R)-3-Hydroxybutanoyl-[acyl-carrier-protein] hydro-lyase, EC 2.3.1.85, 2.3.1.86, 4.2.1.58
   (R)-3-Hydroxyhexanoyl-[acp] <-> H2O + trans-Hex-2-enoyl-[acp]  (cytoplasm)
   Genes: Sfum_3748 or Sfum_2630 or Sfum_3718

47. (3R)-3-Hydroxybutanoyl-[acyl-carrier-protein] hydro-lyase, EC 2.3.1.85, 2.3.1.86, 4.2.1.58, 4.2.1.60
   (R)-3-Hydroxydodecanoyl-[acp] <-> H2O + trans-Dodec-2-enoyl-[acp]  (cytoplasm)
   Genes: Sfum_3748 or Sfum_2630 or Sfum_3718